Cardiolipin Biosynthesis CL(20:2(11Z,14Z)/20:3(11Z,14Z,17Z)/20:4(5Z,8Z,11Z,14Z)/20:4(5Z,8Z,11Z,14Z)) (PW338628)

Organism: Mus musculus
Category: Metabolic
Propagated by homology from PW250300

Reactions among these elements
1. Dihydroxyacetone phosphate + NADH => Glycerol 3-phosphate + NAD; catalyst: Glycerol-3-phosphate dehydrogenase [NAD(+)], cytoplasmic (Gpd1)
2. Eicosadienoyl-CoA + Glycerol 3-phosphate => Coenzyme A + LysoPA(20:2(11Z,14Z)/0:0); catalyst: Glycerol-3-phosphate acyltransferase (Gpam)

Proteins
Glycerol-3-phosphate dehydrogenase [NAD(+)], cytoplasmic (Gpd1, P13707); Glycerol-3-phosphate dehydrogenase [NAD(+)], cytoplasmic (Gpd1, Q5DTS5); 1-Acyl-sn-glycerol-3-phosphate acyltransferase epsilon (Agpat5, Q9D1E8); 1-acyl-sn-glycerol-3-phosphate acyltransferase epsilon (Agpat5, Q8CGN6); Phosphatidate cytidylyltransferase 2 (Cds2, Q99L43); Phosphatidate cytidylyltransferase 2 (Cds2, Q6NSU1); CDP-diacylglycerol--glycerol-3-phosphate 3-phosphatidyltransferase, mitochondrial (Pgs1, Q8BHF7); CDP-diacylglycerol--glycerol-3-phosphate 3-phosphatidyltransferase, mitochondrial (Pgs1, Q8R4R7); Phosphatidylglycerophosphatase and protein-tyrosine phosphatase 1 (Ptpmt1, Q66GT5); Phosphatidylglycerophosphatase and protein-tyrosine phosphatase 1 (Ptpmt1, Q9D622); Glycerol-3-phosphate acyltransferase; Cardiolipin synthase

Genes in the diagram
Gpam, Crls1

Metabolites
CDP-DG(20:4(5Z,8Z,11Z,14Z)/20:4(5Z,8Z,11Z,14Z)); Coenzyme A; Cytidine monophosphate; Cytidine triphosphate; Dihydroxyacetone phosphate; Eicosadienoyl-CoA; Eicosatrienoyl-CoA; Glycerol 3-phosphate; Hydrogen Ion; LysoPA(20:2(11Z,14Z)/0:0); NAD; NADH; PG(16:0/16:0); Phosphate; Pyrophosphate; Water

Description
Cardiolipin (CL) is an important component of the inner mitochondrial membrane where it constitutes about 20% of the total lipid composition. It is essential for the optimal function of numerous enzymes that are involved in mitochondrial energy metabolism (Wikipedia). Cardiolipin biosynthesis occurs mainly in the mitochondria, but there also exists an alternative synthesis route for CDP-diacylglycerol that takes place in the endoplasmic reticulum. This second route may supplement this pathway. All membrane-localized enzymes are coloured dark green in the image. First, dihydroxyacetone phosphate (or glycerone phosphate) from glycolysis is used by the cytosolic enzyme glycerol-3-phosphate dehydrogenase [NAD(+)] to synthesize sn-glycerol 3-phosphate. Second, the mitochondrial outer membrane enzyme glycerol-3-phosphate acyltransferase esterifies an acyl-group to the sn-1 position of sn-glycerol 3-phosphate to form 1-acyl-sn-glycerol 3-phosphate (lysophosphatidic acid or LPA). Third, the enzyme 1-acyl-sn-glycerol-3-phosphate acyltransferase converts LPA into phosphatidic acid (PA or 1,2-diacyl-sn-glycerol 3-phosphate) by esterifying an acyl-group to the sn-2 position of the glycerol backbone. PA is then transferred to the inner mitochondrial membrane to continue cardiolipin synthesis. Fourth, magnesium-dependent phosphatidate cytidylyltransferase catalyzes the conversion of PA into CDP-diacylglycerol. Fifth, CDP-diacylglycerol--glycerol-3-phosphate 3-phosphatidyltransferase synthesizes phosphatidylglycerophosphate (PGP). Sixth, phosphatidylglycerophosphatase and protein-tyrosine phosphatase dephosphorylates PGP to form phosphatidylglycerol (PG). Last, cardiolipin synthase catalyzes the synthesis of cardiolipin by transferring a phosphatidyl group from a second CDP-diacylglycerol to PG. It requires a divalent metal cation cofactor.